Lysine metabolism in Salmonella enterica subsp enterica serovar Agona str 70 E 05
Subsystem of AGORA2 Salmonella enterica subsp enterica serovar Agona str 70 E 05, a genome-scale metabolic model of Salmonella enterica subsp enterica serovar Agona str 70 E 05, version 2.01. It holds 22 reactions and 24 genes.

reaction | equation | compartment | EC | gene rule | PMID
2OXOADOX: 2-oxodipate:lipoamide 2-oxidoreductase(decarboxylating and acceptor-succinylating) | 2-oxoadipate(2-) + CoA + NAD+ → CO2 + glutaryl-CoA(5-) + NADH | cytosol | - | WP_000972961.1 | -
ACCOALYS2: Lysine biosynthesis AAA pathway 2/AcetylCoA to Lysine | N2-Acetyl-L-aminoadipyl-delta-phosphate + NADPH → N2-Acetyl-L-aminoadipate semialdehyde + NADP+ + phosphate | cytosol | - | SA70_RS07685 or WP_000799940.1 or WP_001289141.1 | -
CELYSOR: N2-(D-1-carboxylethyl)-L-lysine:NADP+ oxidoreductase (L-lysine-forming) | H2O + Lysopine + NADP+ ⇌ H+ + L-lysine + NADPH + Pyruvate | cytosol | - | WP_000412193.1 or SA70_RS15840 | -
LYSAM: Lysine 2,3-aminomutase (EC 5.4.3.2) | L-lysine ⇌ (3S)-3,6-Diaminohexanoate | cytosol | 5.4.3.2 | SA70_RS17960 | -
LYSDC: lysine decarboxylase | H+ + L-lysine → 1,5-Diaminopentane + CO2 | cytosol | 4.1.1.18 | (WP_000978690.1 or WP_001278580.1) or SA70_RS09410 or SA70_RS21495 | -
DAPAT: Cadaverine aminotranferase | 1,5-Diaminopentane + 2-Oxoglutarate → L-glutamate + H2O + H+ + Piperideine | cytosol | - | - | -
APTNAT: 5-aminopentanoate:2-oxoglutarate aminotransferase | 5-Aminopentanoate + 2-Oxoglutarate ⇌ L-glutamate + 5-Oxopentanoate | cytosol | 2.6.1.48 | - | -
SDPTA: succinyldiaminopimelate transaminase | 2-Oxoglutarate + N-Succinyl-LL-2,6-diaminoheptanedioate ⇌ L-glutamate + N-Succinyl-2-L-amino-6-oxoheptanedioate | cytosol | 2.6.1.17 | 1265672.3.3172_8.peg | -
OXPTNDH: glutarate-semialdehyde:NAD+ oxidoreductase | H2O + NAD+ + 5-Oxopentanoate ⇌ Glutarate + 2 H+ + NADH | cytosol | 1.2.1.20 | - | -
GLCOAS: glutaryl-CoA synthetase | ATP + CoA + Glutarate → ADP + glutaryl-CoA(5-) + phosphate | cytosol | 6.2.1.6 | - | -
PPRDNDH: Piperideine dehydrogenase | 2 H2O + NAD+ + Piperideine → 5-Aminopentanoate + H+ + NADH | cytosol | 1.5.1 | - | -
LYSR: Lysine racemase | L-lysine ⇌ D-lysine | cytosol | - | SA70_RS00555 or SA70_RS23150 | -
DAHAM: D-2,6-Diaminohexanoic acid 5,6-aminomutase | D-lysine ⇌ 2,5-Diaminohexanoate | cytosol | - | WP_000045270.1 | -
4HTHDS: 4-hydroxy-tetrahydrodipicolinate synthase | L-Aspartate 4-semialdehyde + Pyruvate ⇌ 4-hydroxy-tetrahydrodipicolinate + H2O + H+ | cytosol | - | 1265672.3.1859.peg | -
4HTHDR: 4-hydroxy-tetrahydrodipicolinate reductase | 4-hydroxy-tetrahydrodipicolinate + H+ + NADH ⇌ H2O + NAD+ + 2,3,4,5-Tetrahydrodipicolinate | cytosol | - | 1265672.3.1010.peg | -
THDPS: tetrahydrodipicolinate succinylase | H2O + Succinyl-CoA + 2,3,4,5-Tetrahydrodipicolinate → CoA + N-Succinyl-2-L-amino-6-oxoheptanedioate | cytosol | 2.3.1.117 | 1265672.3.4399.peg | -
DAPDA: N-acetyl-L,L-diaminopimelate deacetylase | H2O + N6-Acetyl-LL-2,6-diaminoheptanedioate ⇌ LL-2,6-Diaminoheptanedioate + Acetate | cytosol | 3.5.1.47 | 1265672.3.3936_17.peg | -
DAPE: diaminopimelate epimerase | LL-2,6-Diaminoheptanedioate ⇌ meso-2,6-Diaminoheptanedioate | cytosol | 5.1.1.7 | SA70_RS19180 or WP_001160671.1 | -
DAPDC: diaminopimelate decarboxylase | meso-2,6-Diaminoheptanedioate + H+ → CO2 + L-lysine | cytosol | 4.1.1.20 | 1265672.3.3540_21.peg | -
HMR_6975: HMR 6975 | S-Adenosyl-L-methionine + Peptidyl-L-lysine → Protein N6-Methyl-L-Lysine + S-Adenosyl-L-homocysteine | cytosol | 2.1.1.43 | SA70_RS09720 | -
HMR_6976: S-Adenosyl-L-Methionine:Cytochrome-C-L-Lysine N6-Methyltransferase | Protein N6-Methyl-L-Lysine + S-Adenosyl-L-methionine → Protein N6,N6-dimethyl-L-lysine + S-Adenosyl-L-homocysteine | cytosol | 2.1.1.43 | SA70_RS09720 | -
SDPDS: succinyl-diaminopimelate desuccinylase | H2O + N-Succinyl-LL-2,6-diaminoheptanedioate → LL-2,6-Diaminoheptanedioate + Succinate | cytosol | 3.5.1.18 | 1265672.3.1853.peg | -

Genes: WP_000972961.1, 1265672.3.1010.peg, 1265672.3.1859.peg, SA70_RS07685, WP_000799940.1, WP_001289141.1, WP_000412193.1, SA70_RS15840, WP_000045270.1, 1265672.3.3936_17.peg, 1265672.3.3540_21.peg, SA70_RS19180, WP_001160671.1, SA70_RS09720, SA70_RS17960, WP_000978690.1, WP_001278580.1, SA70_RS09410, SA70_RS21495, SA70_RS00555, SA70_RS23150, 1265672.3.1853.peg, 1265672.3.3172_8.peg, 1265672.3.4399.peg